Pyruvate metabolism in Lactococcus cremoris subsp. cremoris MG1363
Subsystem of Lactococcus_lactis_subsp._cremoris_MG1363_GCF_000009425.1 (wupeng1998/PEAR), a genome-scale metabolic model of Lactococcus cremoris subsp. cremoris MG1363. It holds 14 reactions and 17 genes.
The model file names no subsystems; reactions are grouped by the subsystem or pathway that their identifiers have in BiGG, VMH, KEGG or MetaCyc, so a group may be only a fragment of its pathway.

1. Alcohol dehydrogenase (ethanol), EC 1.1.1.1, 1.1.1.71, 1.2.1.10
   Ethanol + NAD+ <-> Acetaldehyde + H+ + NADH  (cytosol)
   Genes: WP_011836069.1 or WP_011835724.1 or WP_011834896.1

2. Acetaldehyde dehydrogenase (acetylating), EC 1.1.1.1, 1.2.1.10
   Acetaldehyde + CoA + NAD+ <-> Acetyl-CoA + H+ + NADH  (cytosol)
   Genes: WP_011836069.1

3. Pyruvate synthase, EC 1.2.7.-, 1.2.7.1
   CoA + 2 Flavodoxin semi oxidized + Pyruvate <-> Acetyl-CoA + CO2 + 2 Flavodoxin reduced + H+  (cytosol)
   Genes: WP_011834489.1

4. Phosphotransacetylase, EC 2.3.1.8
   Acetyl-CoA + Phosphate <-> Acetyl phosphate + CoA  (cytosol)
   Genes: WP_011834748.1

5. Acetate kinase, EC 2.7.2.1, 2.7.2.15, 6.3.1.21
   Acetate + ATP <-> Acetyl phosphate + ADP  (cytosol)
   Genes: WP_011835968.1 or WP_011835967.1

6. D-lactaldehyde dehydrogenase
   D-Lactaldehyde + NADP+ <-> H+ + Methylglyoxal + NADPH  (cytosol)
   Genes: WP_011675296.1

7. Sodium transport out via ABC system, EC 3.6.3.15, 3.6.3.7
   ATP [cytosol] + H2O [cytosol] + Sodium [cytosol] -> ADP [cytosol] + H+ [cytosol] + Sodium [extracellular space] + Phosphate [cytosol]
   Genes: WP_011834576.1

8. Lactate racemase, EC 5.1.2.1
   L-Lactate <-> D-Lactate  (cytosol)
   Genes: WP_011834445.1

9. 2-alpha-Hydroxyethylthiamine diphosphate lipoamide
   Hydroxy ethyl Thiamin diphosphate + Lipoamide <-> S-Acetyldihydrolipoamide + Thiamine diphosphate  (cytosol)
   Genes: WP_011834176.1 or WP_011834177.1

10. (S)-Malate:NADP+ oxidoreductase(oxaloacetate-decarboxylating)
   L-Malate + NAD+ <-> CO2 + NADH + Pyruvate  (cytosol)
   Genes: WP_011835459.1

11. NTP:pyruvate O2-phosphotransferase
   Nucleoside triphosphate, NTP, Nucleoside 5'-triphosphate + Pyruvate <-> NDP, Nucleoside diphosphate, Nucleoside 5'-diphosphate + Phosphoenolpyruvate  (cytosol)
   Genes: WP_011835026.1

12. Pyruvate formate lyase, EC 1.97.1.4, 2.3.1.54
   CoA + Pyruvate -> Acetyl-CoA + Formate  (cytosol)
   Genes: WP_011676824.1 and WP_011834639.1

13. Pyruvate Oxidase (2)
   H2O + H+ + 1.5 O2 + Phosphate + Pyruvate -> Acetyl phosphate + CO2 + 2 Hydrogen peroxide  (cytosol)
   Genes: WP_011835991.1

14. Pyruvate flavodoxin oxidoreductase, EC 1.2.7.-, 1.2.7.1
   CoA + Flavodoxin (oxidized) - obsolete + H+ + Pyruvate -> Acetyl-CoA + CO2 + Flavodoxin (reduced) - obsolete  (cytosol)
   Genes: WP_011834489.1

Genes: WP_011835026.1, WP_011836069.1, WP_011835724.1, WP_011834896.1, WP_011834489.1, WP_011834748.1, WP_011675296.1, WP_011834576.1, WP_011835968.1, WP_011835967.1, WP_011676824.1, WP_011834639.1, WP_011835991.1, WP_011834445.1, WP_011834176.1, WP_011834177.1, WP_011835459.1